AGORA2 Bacillus atrophaeus 1013 2: Nucleotide sugar metabolism
Organism: Bacillus atrophaeus 1013 2
7 reactions and 17 genes.

reaction | equation | compartment | EC | gene rule | PMID
CDP-3,6-dideoxy-D-glucose 2-epimerase | CDP-3,6-dideoxy-D-glucose ⇌ CDP-3,6-dideoxy-D-mannose | cytosol | - | WP_003326696.1 or BATR132_RS16370 | -
ADP:glucose-1-phosphate adenylyltransferase | ADP + D-Glucose 1-phosphate + H+ ⇌ ADP alpha-D-glucoside(2-) + phosphate | cytosol | - | WP_003329011.1 or WP_003327643.1 | -
Glucose-1-Phosphate Thymidylyltransferase | dTTP + D-Glucose 1-phosphate + H+ → dTDP-glucose(2-) + Diphosphate | cytosol | 2.7.7.24 | BATR132_RS05555 | -
DTDPglucose 4, 6-Dehydratase | dTDP-glucose(2-) → dTDP-4-dehydro-6-deoxy-alpha-D-glucose(2-) + H2O | cytosol | 4.2.1.46 | BATR132_RS05560 or WP_003326452.1 or BATR132_RS15570 | -
UDP-4-amino-4-deoxy-L-arabinose--oxoglutarate aminotransferase | L-glutamate + UDP-4-ketopentose ⇌ 2-Oxoglutarate + UDP-4-amino-4-deoxy-L-arabinose | cytosol | - | WP_003326588.1 | -
ADP:D-ribose-5-phosphate adenylyltransferase | ADP + H+ + alpha-D-Ribose 5-phosphate ⇌ ADPribose + phosphate | cytosol | - | BATR132_RS10255 or WP_003326687.1 or WP_003327921.1 or BATR132_RS16400 | -
ATP:D-ribose-5-phosphate 1-phosphotransferase | ATP + alpha-D-Ribose 5-phosphate ⇌ ADP + H+ + D-Ribose 1,5-bisphosphate | cytosol | - | WP_004429600.1 or BATR132_RS01795 or WP_003326531.1 or BATR132_RS05890 | -

Genes: WP_003326696.1, BATR132_RS16370, WP_003329011.1, WP_003327643.1, BATR132_RS05555, WP_003326588.1, BATR132_RS10255, WP_003326687.1, WP_003327921.1, BATR132_RS16400, WP_004429600.1, BATR132_RS01795, WP_003326531.1, BATR132_RS05890, BATR132_RS05560, WP_003326452.1, BATR132_RS15570